Monobactam biosynthesis - Escherichia coli KO11FL
KEGG pathway ekf00261
Organism: Escherichia coli KO11FL (Prokaryotes > Bacteria > Enterobacteria > Escherichia)
The steps and any description are KEGG's general ones. This genome's genes are matched to them by orthology.
Class: Metabolism > Biosynthesis of other secondary metabolites

## Reactions
  L-Aspartate => 4-Phospho-L-aspartate. ATP + L-Aspartate <=> ADP + 4-Phospho-L-aspartate (R00480, EC 2.7.2.4). Catalysed by aspartate kinase: lysC (KO11_02255); bifunctional aspartokinase / homoserine dehydrogenase 1: thrA (KO11_00010); bifunctional aspartokinase / homoserine dehydrogenase 2: metL (KO11_02630).
  Sulfate => Adenylyl sulfate. ATP + Sulfate <=> Diphosphate + Adenylyl sulfate (R00529, EC 2.7.7.4). Catalysed by sulfate adenylyltransferase subunit 1: cysN (KO11_09220); sulfate adenylyltransferase subunit 2: cysD (KO11_09215).
  Pyruvate + L-Aspartate 4-semialdehyde => (2S,4S)-4-Hydroxy-2,3,4,5-tetrahydrodipicolinate. L-Aspartate 4-semialdehyde + Pyruvate <=> (2S,4S)-4-Hydroxy-2,3,4,5-tetrahydrodipicolinate + H2O (R10147, EC 4.3.3.7). Catalysed by 4-hydroxy-tetrahydrodipicolinate synthase: dapA (KO11_10450).
  (2S,4S)-4-Hydroxy-2,3,4,5-tetrahydrodipicolinate => 2,3,4,5-Tetrahydrodipicolinate. 2,3,4,5-Tetrahydrodipicolinate + NAD+ + H2O <=> (2S,4S)-4-Hydroxy-2,3,4,5-tetrahydrodipicolinate + NADH + H+ (R04198, EC 1.17.1.8). Catalysed by 4-hydroxy-tetrahydrodipicolinate reductase: dapB (KO11_00155).
  (2S,4S)-4-Hydroxy-2,3,4,5-tetrahydrodipicolinate => 2,3,4,5-Tetrahydrodipicolinate. 2,3,4,5-Tetrahydrodipicolinate + NADP+ + H2O <=> (2S,4S)-4-Hydroxy-2,3,4,5-tetrahydrodipicolinate + NADPH + H+ (R04199, EC 1.17.1.8). Catalysed by 4-hydroxy-tetrahydrodipicolinate reductase: dapB.

## Other genes on the map
  asd (KO11_05600): aspartate-semialdehyde dehydrogenase [K00133; EC 1.2.1.11]
